Citric acid cycle in Cutibacterium acnes HL074PA1
Subsystem of AGORA2 Cutibacterium acnes HL074PA1, a genome-scale metabolic model of Cutibacterium acnes HL074PA1, version 2.01. It holds 21 reactions and 25 genes.

- Citrate ⇌ cis-Aconitate + H2O in the cytosol. aconitase (half-reaction A, Citrate hydro-lyase) (EC 4.2.1.3), encoded by unknown gene and (WP_002517957.1 or HMPREF9574_RS05120).
- cis-Aconitate + H2O ⇌ Isocitrate in the cytosol. aconitase (half-reaction B, Isocitrate hydro-lyase) (EC 4.2.1.3), encoded by (WP_002517957.1 or HMPREF9574_RS05120) and unknown gene.
- Isocitrate + NADP+ → 2-Oxoglutarate + CO2 + NADPH in the cytosol. Isocitrate Dehydrogenase (NADP) (EC 1.1.1.42), encoded by 765076.3.402_10.peg or 765076.3.402_10.peg.
- CO2 + Reduced ferredoxin + Succinyl-CoA ⇌ 2-Oxoglutarate + CoA + Oxidized ferredoxin + H+ in the cytosol. 2-oxoglutarate synthase (rev) (EC 1.2.7.3), encoded by 765076.3.574_15.peg or 765076.3.575_14.peg.
- 2-Oxoglutarate + H+ + Thiamine diphosphate → 3-Carboxy-1-hydroxypropyl-ThPP + CO2 in the cytosol. 2-oxoglutarate dehydrogenase (EC 1.2.4.2), encoded by 765076.3.1566_11.peg.
- 3-Carboxy-1-hydroxypropyl-ThPP + lipoamide ⇌ S-Succinyldihydrolipoamide + Thiamine diphosphate in the cytosol. 3-Carboxy-1-hydroxypropyl-ThPP:lipoamide (EC 1.2.4.2), encoded by 765076.3.1566_11.peg.
- Citrate + CoA + H+ ⇌ Acetyl-CoA + H2O + Oxaloacetate in the cytosol. Oxaloacetate synthase, reversible (EC 2.3.3.1, 2.3.3.3, 4.1.3.7), encoded by 765076.3.215.peg or 765076.3.603.peg.
- L-malate + NAD+ ⇌ H+ + NADH + Oxaloacetate in the cytosol. Malate Dehydrogenase (EC 1.1.1.299, 1.1.1.37), encoded by 765076.3.406_38.peg.
- ITP(3-) + Oxaloacetate → CO2 + IDP(3-) + Phosphoenolpyruvate in the cytosol. ITP oxaloacetate carboxy lyase adding ITP phosphoenolpyruvate forming, irreversible, encoded by HMPREF9574_RS04470.
- ATP + Oxaloacetate ⇌ ADP + CO2 + Phosphoenolpyruvate in the cytosol. phosphoenolpyruvate carboxykinase (EC 4.1.1.49), no gene assigned.
- FADH2 + Ubiquinone-8 ⇌ FAD + Ubiquinol-8 in the cytosol. succinate dehyrdogenase (EC 1.3.99.1), encoded by (HMPREF9574_RS10535 or HMPREF9574_RS05665) and (HMPREF9574_RS05660 or HMPREF9574_RS10530).
- Fumarate + Menaquinol 8 → Menaquinone 8 + Succinate in the cytosol. fumarate reductase (EC 1.3.99.1), encoded by 765076.3.1247_22.peg or 765076.3.1248_23.peg or 765076.3.198_22.peg or 765076.3.199_23.peg.
- Menaquinone 8 + Succinate → Fumarate + Menaquinol 8 in the cytosol. succinate dehydrogenase (irreversible) (menaquinone8), encoded by 765076.3.1246_30.peg or 765076.3.197_30.peg.
- 2-Demethylmenaquinol 8 + Fumarate → 2-Demethylmenaquinone 8 + Succinate in the cytosol. fumarate reductase (EC 1.3.99.1), encoded by 765076.3.1247_22.peg or 765076.3.1248_23.peg or 765076.3.198_22.peg or 765076.3.199_23.peg.
- FAD + Succinate → FADH2 + Fumarate in the cytosol. succinate dehydrogenase, no gene assigned.
- Fumarate + Ubiquinol-8 → Ubiquinone-8 + Succinate in the cytosol. fumarate reductase (EC 1.3.99.1), no gene assigned.
- Ubiquinone-8 + Succinate → Fumarate + Ubiquinol-8 in the cytosol. succinate dehydrogenase (irreversible) (EC 1.3.5.2), encoded by 765076.3.1246_30.peg or 765076.3.197_30.peg.
- Fumarate + H2O ⇌ L-malate in the cytosol. Fumarase (EC 4.2.1.2), encoded by 765076.3.2441_36.peg.
- L-malate + NAD+ → CO2 + NADH + Pyruvate in the cytosol. malic enzyme (NAD) (EC 1.1.1.38), encoded by HMPREF9574_RS05965 or HMPREF9574_RS07825.
- ATP + CoA + Succinate ⇌ ADP + phosphate + Succinyl-CoA in the cytosol. succinyl-CoA synthetase (ADP-forming) (EC 6.2.1.5), encoded by 765076.3.421_20.peg or 765076.3.422_21.peg.
- dihydrolipoamide + Succinyl-CoA → S-Succinyldihydrolipoamide + CoA in the cytosol. succinyl-CoA:enzyme N6-(dihydrolipoyl)lysine S-succinyltransferase, irreversible, encoded by 765076.3.1566_11.peg.